One subsystem of Path2Models BMID000000141728, a genome-scale metabolic model of Methanosphaerula palustris (strain ATCC BAA-1556 / DSM 19958 / E1-9c): 2 reactions and 2 genes.
The model assigns no subsystems; reactions are grouped by the KEGG pathway of their KEGG reaction, so a group may be only a fragment of its pathway. Arrows are two-way because the pipeline did not curate directions.

1. butanoyl-CoA:acetyl-CoA C-butanoyltransferase, EC 2.3.1.155, 2.3.1.16, 2.3.1.9
   CoA + 3-oxohexanoyl-CoA <-> acetyl-CoA(4-) + butanoyl-CoA  (intracellular)
   Genes: MPAL_RS12515 [Mpal_2509]
   KEGG R01177

2. Palmitoyl-CoA hydrolase, EC 3.1.2.2, 3.1.2.22
   H2O + palmitoyl-CoA <-> H(+) + palmitate + CoA  (intracellular)
   Genes: MPAL_RS01345 [Mpal_0265]
   KEGG R01274

Subsystem: Fatty acid elongation